bigg_universe (cdanielmachado/carveme): Murein Biosynthesis
Organism: an organism or community that the file does not name
16 reactions.
The model file names no subsystems; reactions are grouped by the subsystem or pathway that their identifiers have in BiGG, VMH, KEGG or MetaCyc, so a group may be only a fragment of its pathway.

reaction | equation | compartment | EC | gene rule | PMID
ACNPLYS: N-Acetylneuraminate pyruvate-lyase | N-Acetyl-D-mannosamine + H2O + Phosphoenolpyruvate <=> N-Acetylneuraminate + Phosphate | cytosol | 2.5.1.56 | - | -
MPTG: Murein polymerizing transglycosylase | 2 Undecaprenyl-diphospho-N-acetylmuramoyl-(N-acetylglucosamine)-L-ala-D-glu-meso-2,6-diaminopimeloyl-D-ala-D-ala [cytosol] <=> 2 H+ [cytosol] + Two linked disacharide pentapeptide murein units (uncrosslinked, middle of chain) [periplasm] + 2 Undecaprenyl diphosphate [cytosol] | several | - | - | -
MCTP1App: Murein crosslinking transpeptidase 1A:(A2pm->D-ala) (periplasm) | Two linked disacharide pentapeptide murein units (uncrosslinked, middle of chain) <=> D-Alanine + Two disacharide linked murein units, pentapeptide crosslinked tetrapeptide (A2pm->D-ala) (middle of chain) | periplasm | - | - | -
MCTP2App: Murein crosslinking transpeptidase 1A:(A2pm->D-ala) (periplasm) | Three linked disacharide pentapeptide murein units (uncrosslinked, middle of chain) <=> 2 D-Alanine + Three disacharide linked murein units (pentapeptide crosslinked tetrapeptide (A2pm->D-ala) tetrapeptide corsslinked tetrapeptide (A2pm->D-ala)) (middle of chain) | periplasm | - | - | -
MDDCP1pp: Murein D,D-carboxypeptidase (murein5px4p) (periplasm) | H2O + Two disacharide linked murein units, pentapeptide crosslinked tetrapeptide (A2pm->D-ala) (middle of chain) <=> D-Alanine + Two disacharide linked murein units, tetrapeptide corsslinked tetrapeptide (A2pm->D-ala) (middle of chain) | periplasm | 3.4.16.4 | - | -
MDDCP2pp: Murein D,D-carboxypeptidase (murein5px4px4p) (periplasm) | H2O + Three disacharide linked murein units (pentapeptide crosslinked tetrapeptide (A2pm->D-ala) tetrapeptide corsslinked tetrapeptide (A2pm->D-ala)) (middle of chain) <=> D-Alanine + Three disacharide linked murein units (tetrapeptide crosslinked tetrapeptide (A2pm->D-ala) & tetrapeptide corsslinked tetrapeptide (A2pm->D-ala)) (middle of chain) | periplasm | 3.4.16.4 | - | -
MDDCP3pp: Murein D,D-carboxypeptidase (murein5p5p) (periplasm) | H2O + Two linked disacharide pentapeptide murein units (uncrosslinked, middle of chain) <=> D-Alanine + Two linked disacharide pentapeptide and tetrapeptide murein units (uncrosslinked, middle of chain) | periplasm | 3.4.16.4 | - | -
MDDCP4pp: Murein D,D-carboxypeptidase (murein5p4p) (periplasm) | H2O + Two linked disacharide pentapeptide and tetrapeptide murein units (uncrosslinked, middle of chain) <=> D-Alanine + Two linked disacharide tetrapeptide murein units (uncrosslinked, middle of chain) | periplasm | 3.4.16.4 | - | -
MDDCP5pp: Murein D,D-carboxypeptidase (murein5p3p) (periplasm) | H2O + Two linked disacharide pentapeptide and tripeptide murein units (uncrosslinked, middle of chain) <=> D-Alanine + Two linked disacharide tetrapeptide and tripeptide murein units (uncrosslinked, middle of chain) | periplasm | 3.4.16.4 | - | -
MLDCP1Bpp: Murein L,D-carboxypeptidase (murein4p4p) (periplasm) | H2O + Two linked disacharide tetrapeptide murein units (uncrosslinked, middle of chain) <=> D-Alanine + Two linked disacharide tetrapeptide and tripeptide murein units (uncrosslinked, middle of chain) | periplasm | 3.4.17.13 | - | -
MLDCP2Bpp: Murein L,D-carboxypeptidase (murein4p3p) (periplasm) | H2O + Two linked disacharide tetrapeptide and tripeptide murein units (uncrosslinked, middle of chain) <=> D-Alanine + Two linked disacharide tripeptide murein units (uncrosslinked, middle of chain) | periplasm | 3.4.17.13 | - | -
MLDCP1App: Murein L,D-carboxypeptidase (murein5px4p) (periplasm) | H2O + Two disacharide linked murein units, pentapeptide crosslinked tetrapeptide (A2pm->D-ala) (middle of chain) <=> D-Alanyl-D-alanine + Two disacharide linked murein units, tripeptide crosslinked tetrapeptide (A2pm->D-ala) (middle of chain) | periplasm | 3.4.17.13 | - | -
MCTP1Bpp: Murein crosslinking transpeptidase 1B:(A2pm->A2pm) (periplasm) | Two linked disacharide pentapeptide murein units (uncrosslinked, middle of chain) <=> D-Alanyl-D-alanine + Two disacharide linked murein units, pentapeptide corsslinked tripeptide (A2pm->A2pm) (middle of chain) | periplasm | - | - | -
MLDCP2App: Murein L,D-carboxypeptidase (murein5p5p) (periplasm) | H2O + Two linked disacharide pentapeptide murein units (uncrosslinked, middle of chain) <=> D-Alanyl-D-alanine + Two linked disacharide pentapeptide and tripeptide murein units (uncrosslinked, middle of chain) | periplasm | 3.4.17.13 | - | -
MLDCP3App: Murein L,D-carboxypeptidase (murein5px3p) (periplasm) | H2O + Two disacharide linked murein units, pentapeptide corsslinked tripeptide (A2pm->A2pm) (middle of chain) <=> D-Alanyl-D-alanine + Two disacharide linked murein units, tripeptide crosslinked tripeptide (A2pm->A2pm) (middle of chain) | periplasm | 3.4.17.13 | - | -
MPTG2: Murein polymerizing transglycosylase 2 (three linked units) | Two linked disacharide pentapeptide murein units (uncrosslinked, middle of chain) [periplasm] + Undecaprenyl-diphospho-N-acetylmuramoyl-(N-acetylglucosamine)-L-ala-D-glu-meso-2,6-diaminopimeloyl-D-ala-D-ala [cytosol] <=> H+ [cytosol] + Three linked disacharide pentapeptide murein units (uncrosslinked, middle of chain) [periplasm] + Undecaprenyl diphosphate [cytosol] | several | - | - | -